Cardiolipin Biosynthesis CL(22:6(4Z,7Z,10Z,13Z,16Z,19Z)/18:0/18:1(9Z)/14:0) (SMP0319641)

Organism: Mus musculus
Category: Metabolite Pathway / Metabolic

Description:
Cardiolipin (CL) is an important component of the inner mitochondrial membrane where it constitutes about 20% of the total lipid composition. It is essential for the optimal function of numerous enzymes that are involved in mitochondrial energy metabolism (Wikipedia). Cardiolipin biosynthesis occurs mainly in the mitochondria, but there also exists an alternative synthesis route for CDP-diacylglycerol that takes place in the endoplasmic reticulum. This second route may supplement this pathway. All membrane-localized enzymes are coloured dark green in the image. First, dihydroxyacetone phosphate (or glycerone phosphate) from glycolysis is used by the cytosolic enzyme glycerol-3-phosphate dehydrogenase [NAD(+)] to synthesize sn-glycerol 3-phosphate. Second, the mitochondrial outer membrane enzyme glycerol-3-phosphate acyltransferase esterifies an acyl-group to the sn-1 position of sn-glycerol 3-phosphate to form 1-acyl-sn-glycerol 3-phosphate (lysophosphatidic acid or LPA). Third, the enzyme 1-acyl-sn-glycerol-3-phosphate acyltransferase converts LPA into phosphatidic acid (PA or 1,2-diacyl-sn-glycerol 3-phosphate) by esterifying an acyl-group to the sn-2 position of the glycerol backbone. PA is then transferred to the inner mitochondrial membrane to continue cardiolipin synthesis. Fourth, magnesium-dependent phosphatidate cytidylyltransferase catalyzes the conversion of PA into CDP-diacylglycerol. Fifth, CDP-diacylglycerol--glycerol-3-phosphate 3-phosphatidyltransferase synthesizes phosphatidylglycerophosphate (PGP). Sixth, phosphatidylglycerophosphatase and protein-tyrosine phosphatase dephosphorylates PGP to form phosphatidylglycerol (PG). Last, cardiolipin synthase catalyzes the synthesis of cardiolipin by transferring a phosphatidyl group from a second CDP-diacylglycerol to PG. It requires a divalent metal cation cofactor.

References:
PMID 3027100, PMID 3755721, PMID 3015943, PMID 1721057, PMID 16682971, PMID 16141072